MAGs_co_8030 (ParkinsonLab/ChickenGIT_modeling): 5-aminoimidazole ribonucleotide biosynthesis II
Organism: an organism or community that the file does not name
4 reactions and 5 genes.

1. 5-phosphoribosylamine:diphosphate phospho-alpha-D-ribosyltransferase (glutamate-amidating) (rxn00790_c0), EC 2.4.2.14
   H2O + L-Glutamine + PRPP => H+ + L-Glutamate + PPi + 5-Phosphoribosylamine  (cytosol)
   Genes: MAGs_co_8030_fna84_1663_2982
   KEGG R01072; MetaNetX MNXR100287

2. 5-Phospho-D-ribosylamine:glycine ligase (ADP-forming) (rxn02895_c0), EC 6.3.4.13, 6.3.1.3
   ATP + Glycine + 5-Phosphoribosylamine => H+ + ADP + Phosphate + GAR  (cytosol)
   Genes: MAGs_co_8030_fna2_23170_24450
   KEGG R04144; MetaNetX MNXR103139

3. 5'-Phosphoribosylformylglycinamide:L-glutamine amido-ligase (ADP-forming) (rxn03084_c0), EC 6.3.5.3
   H2O + ATP + L-Glutamine + N-Formyl-GAR => H+ + ADP + Phosphate + L-Glutamate + 5'-Phosphoribosylformylglycinamidine  (cytosol)
   Genes: MAGs_co_8030_fna118_2746_2105 and MAGs_co_8030_fna3_46636_44501
   MetaNetX MNXR108904

4. 2-(Formamido)-N1-(5-phosphoribosyl)acetamidine cyclo-ligase (ADP-forming) (rxn02937_c0), EC 6.3.3.1
   ATP + 5'-Phosphoribosylformylglycinamidine => H+ + ADP + Phosphate + AIR  (cytosol)
   Genes: MAGs_co_8030_fna12_23067_24047
   MetaNetX MNXR108734